Pyruvate metabolism in an organism or community that the file does not name
Subsystem of complete metabolite info (LewisLabUCSD/celegans_reconciliation), a genome-scale metabolic model of an organism or community that the file does not name. It holds 9 reactions and 6 genes.

reaction | equation | compartment | EC | gene rule | PMID
Lactaldehyde:NAD+ 1-oxidoreductase | N4 Acetylaminobutanal [cytosol] + D-Lactate [nucleus] ⇌ Guanine [mitochondrion] + Nicotinate [extracellular space] + mpt [cytosol] | several | - | Y39G8B_DOT_1 | -
ATP:pyruvate,water phosphotransferase | h_i [cytosol] + L-Allo-threonine [cytosol] + Pyridoxal [cytosol] → Pyridoxine 5'-phosphate [mitochondrion] + phenanthrene [cytosol] + 2 Guanine [mitochondrion] + S-Adenosylmethioninamine [nucleus] | several | - | T21C9.6 | -
(S)-Malate:NADP+ oxidoreductase(oxaloacetate-decarboxylating) | NAD+ [nucleus] + mag [cytosol] → CO2 [extracellular space] + NADH [mitochondrion] + Pyridoxal [mitochondrion] | several | - | men-1 | -
ATP:pyruvate,water phosphotransferase | Carbonic acid [extracellular space] + ATP C10H12N5O13P3 [extracellular space] + Pyridoxal [mitochondrion] → pe [extracellular space] + L-Phenylalanyl-tRNA(Phe) [mitochondrion] + 2 L-Gulono-1,4-lactone [cytosol] + AMP C10H12N5O7P [extracellular space] | several | - | T21C9.6 | -
methylglyoxal synthase | g3m9gln → phenanthrene + mpt | cytosol | - | unknown gene | -
methylglyoxal synthase | Dihydroxyacetone [nucleus] → phenanthrene [cytosol] + mpt [cytosol] | several | - | unknown gene | -
(R)-S-Lactoylglutathione hydrolase | Carbonic acid [extracellular space] + Tetracosanoyl-ACP (n-C24:0) [cytosol] → L-Gulono-1,4-lactone [cytosol] + Oxidized glutathione [extracellular space] + (Gal)2-Xyl-L-Ser (protein) [extracellular space] | several | - | Y17G7B.3 | -
glyoxalase-1 | Oxidized glutathione [extracellular space] + mpt [nucleus] ⇌ Tetracosanoyl-ACP (n-C24:0) [cytosol] | several | - | glod-4 | -
(R)-Lactate:ferricytochrome-c 2-oxidoreductase | (Gal)2-Xyl-L-Ser (protein) [extracellular space] + 2 Ferricytochrome b5 [cytosol] → 2 L-Gulono-1,4-lactone [cytosol] + Pyridoxal [mitochondrion] + 2 Ferrocytochrome b5 [extracellular space] | several | - | F32D8_DOT_12 | -

Genes: Y39G8B_DOT_1, Y17G7B.3, F32D8_DOT_12, T21C9.6, men-1, glod-4